Fatty acid metabolism in an organism or community that the file does not name
Subsystem of model with BCC7051 biomass (nachonase/corOryzae), a genome-scale metabolic model of an organism or community that the file does not name. It holds 9 reactions and 8 genes.

1. Acyl-coenzyme A oxidase (r1355_bccDraftFromAoryzae), EC 1.3.3.6
   stearoyl-coa + o2 → h2o2 + trans-octadec-2-enoyl-coa  (mitochondria)
   Genes: OAory_01009820 or OAory_01031880
   Note: Included by getModelFromHomology

2. Acyl-coenzyme A oxidase (r1361_bccDraftFromAoryzae), EC 1.3.3.6
   palmitoyl-coa + o2 → h2o2 + trans-hexadec-2-enoyl-coa  (mitochondria)
   Genes: OAory_01009820 or OAory_01031880
   Note: Included by getModelFromHomology

3. Acyl-coenzyme A oxidase (r1367_bccDraftFromAoryzae), EC 1.3.3.6
   myristoyl-coa + o2 → h2o2 + trans-tetradec-2-enoyl-coa  (mitochondria)
   Genes: OAory_01009820 or OAory_01031880
   Note: Included by getModelFromHomology

4. Acyl-coenzyme A oxidase (r1373_bccDraftFromAoryzae), EC 1.3.3.6
   lauroyl-coa + o2 → trans-dodec-2-enoyl-coa + h2o2  (mitochondria)
   Genes: OAory_01009820 or OAory_01031880
   Note: Included by getModelFromHomology

5. Acyl-coenzyme A oxidase (r1379_bccDraftFromAoryzae), EC 1.3.3.6
   decanoyl-coa + o2 → trans-dec-2-enoyl-coa + h2o2  (mitochondria)
   Genes: OAory_01009820 or OAory_01031880
   Note: Included by getModelFromHomology

6. Acyl-coenzyme A oxidase (r1385_bccDraftFromAoryzae), EC 1.3.3.6
   octanoyl-coa + o2 → h2o2 + trans-oct-2-enoyl-coa  (mitochondria)
   Genes: OAory_01009820 or OAory_01031880
   Note: Included by getModelFromHomology

7. Acyl-coenzyme A oxidase (r1390_bccDraftFromAoryzae), EC 1.3.3.6
   hexanoyl-coa + o2 → h2o2 + trans-hex-2-enoyl-coa  (mitochondria)
   Genes: OAory_01009820 or OAory_01031880
   Note: Included by getModelFromHomology

8. Acyl-coenzyme A oxidase (r1395), EC 1.3.3.6
   butyryl-coa + o2 → h2o2 + trans-but-2-enoyl-coa  (mitochondria)
   Genes: OAory_01009820 or OAory_01031880
   Note: Included by getModelFromHomology

9. Acetyl-CoA C-acyltransferase (r1398), EC 2.3.1.16, 2.3.1.9
   acetoacetyl-coa + coenzyme a ⇌ 2 acetyl-coa  (mitochondria)
   Genes: OAory_01013060 or OAory_01033860 or OAory_01044150 or OAory_01047130 or OAory_01057120 or OAory_01078840 or (OAory_01078840 and OAory_01013060)
   Note: Included by getModelFromHomology

Genes: OAory_01009820, OAory_01031880, OAory_01013060, OAory_01033860, OAory_01044150, OAory_01047130, OAory_01057120, OAory_01078840